# Biosynthesis of secondary metabolites - Usitatibacter palustris (part 2 of 3)
KEGG pathway upl01110
Organism: Usitatibacter palustris (Prokaryotes > Bacteria > Betaproteobacteria > Usitatibacter)
Projected from a reference pathway through KEGG orthologs, so not all of it need apply to this organism.

## Ubiquinone biosynthesis, prokaryotes, chorismate (+ polyprenyl-PP) => ubiquinol (module M00117, partly present)
7. 2-Methoxy-6-all-trans-polyprenyl-1,4-benzoquinol <=> 5-Methoxy-2-methyl-3-(all-trans-polyprenyl)benzene-1,4-diol. S-Adenosyl-L-methionine + 2-Methoxy-6-all-trans-polyprenyl-1,4-benzoquinol <=> S-Adenosyl-L-homocysteine + 5-Methoxy-2-methyl-3-(all-trans-polyprenyl)benzene-1,4-diol (R09737, EC 2.1.1.201). Catalysed by demethylmenaquinone methyltransferase / 2-methoxy-6-polyprenyl-1,4-benzoquinol methylase: DSM104440_01402, ubiE (DSM104440_03652).
8. 5-Methoxy-2-methyl-3-(all-trans-polyprenyl)benzene-1,4-diol <=> 3-Demethylubiquinol. 5-Methoxy-2-methyl-3-(all-trans-polyprenyl)benzene-1,4-diol + Reduced acceptor + Oxygen <=> 3-Demethylubiquinol + Acceptor + H2O (R12067, EC 1.14.99.60). Catalysed by 3-demethoxyubiquinol 3-hydroxylase: coq7 (DSM104440_00483).
9. 3-Demethylubiquinol <=> Ubiquinol. S-Adenosyl-L-methionine + 3-Demethylubiquinol <=> S-Adenosyl-L-homocysteine + Ubiquinol (R12657, EC 2.1.1.64). Catalysed by 2-polyprenyl-6-hydroxyphenyl methylase / 3-demethylubiquinone-9 3-methyltransferase: ubiG.

## C5 isoprenoid biosynthesis, non-mevalonate pathway (module M00096, partly present)
1. D-Glyceraldehyde 3-phosphate + Pyruvate <=> 1-Deoxy-D-xylulose 5-phosphate. Pyruvate + D-Glyceraldehyde 3-phosphate <=> 1-Deoxy-D-xylulose 5-phosphate + CO2 (R05636, EC 2.2.1.7). Catalysed by 1-deoxy-D-xylulose-5-phosphate synthase: dxs (DSM104440_03403).
2. 1-Deoxy-D-xylulose 5-phosphate <=> 2-C-Methyl-D-erythritol 4-phosphate. 2-C-Methyl-D-erythritol 4-phosphate + NADP+ <=> 1-Deoxy-D-xylulose 5-phosphate + NADPH + H+ (R05688, EC 1.1.1.267). Catalysed by 1-deoxy-D-xylulose-5-phosphate reductoisomerase: dxr (DSM104440_00945).
3. 2-C-Methyl-D-erythritol 4-phosphate <=> 4-(Cytidine 5'-diphospho)-2-C-methyl-D-erythritol. 2-C-Methyl-D-erythritol 4-phosphate + CTP <=> 4-(Cytidine 5'-diphospho)-2-C-methyl-D-erythritol + Diphosphate (R05633, EC 2.7.7.60). Catalysed by 2-C-methyl-D-erythritol 4-phosphate cytidylyltransferase: ispD (DSM104440_02323).
4. 4-(Cytidine 5'-diphospho)-2-C-methyl-D-erythritol <=> 2-Phospho-4-(cytidine 5'-diphospho)-2-C-methyl-D-erythritol. 4-(Cytidine 5'-diphospho)-2-C-methyl-D-erythritol + ATP <=> 2-Phospho-4-(cytidine 5'-diphospho)-2-C-methyl-D-erythritol + ADP (R05634, EC 2.7.1.148). Catalysed by 4-diphosphocytidyl-2-C-methyl-D-erythritol kinase: ispE (DSM104440_00423).
5. 2-Phospho-4-(cytidine 5'-diphospho)-2-C-methyl-D-erythritol <=> 2-C-Methyl-D-erythritol 2,4-cyclodiphosphate. 2-Phospho-4-(cytidine 5'-diphospho)-2-C-methyl-D-erythritol <=> 2-C-Methyl-D-erythritol 2,4-cyclodiphosphate + CMP (R05637, EC 4.6.1.12). Catalysed by 2-C-methyl-D-erythritol 2,4-cyclodiphosphate synthase: ispF (DSM104440_02322).
6. 2-C-Methyl-D-erythritol 2,4-cyclodiphosphate <=> 1-Hydroxy-2-methyl-2-butenyl 4-diphosphate. 2-C-Methyl-D-erythritol 2,4-cyclodiphosphate + 2 Reduced ferredoxin <=> 1-Hydroxy-2-methyl-2-butenyl 4-diphosphate + H2O + 2 Oxidized ferredoxin (R08689, EC 1.17.7.1). Catalysed by (E)-4-hydroxy-3-methylbut-2-enyl-diphosphate synthase: ispG (DSM104440_02529). Alternatively: 1-Hydroxy-2-methyl-2-butenyl 4-diphosphate + H2O + Oxidized flavodoxin <=> 2-C-Methyl-D-erythritol 2,4-cyclodiphosphate + Reduced flavodoxin (R10859, EC 1.17.7.3). Catalysed by (E)-4-hydroxy-3-methylbut-2-enyl-diphosphate synthase: ispG.
7. 1-Hydroxy-2-methyl-2-butenyl 4-diphosphate <=> Isopentenyl diphosphate. 1-Hydroxy-2-methyl-2-butenyl 4-diphosphate + 2 Reduced ferredoxin + 2 H+ <=> Isopentenyl diphosphate + 2 Oxidized ferredoxin + H2O (R05884, EC 1.17.7.4). Catalysed by 4-hydroxy-3-methylbut-2-en-1-yl diphosphate reductase: ispH (DSM104440_03247).
8. Isopentenyl diphosphate <=> Dimethylallyl diphosphate. Reaction R01123. No gene is listed for this step.

## Lysine biosynthesis, DAP aminotransferase pathway, aspartate => lysine (module M00527, partly present)
1. L-Aspartate <=> 4-Phospho-L-aspartate. Reaction R00480 (lysC), as in step 1 of module M00018.
2. 4-Phospho-L-aspartate <=> L-Aspartate 4-semialdehyde. Reaction R02291 (asd), as in step 2 of module M00018.
3. L-Aspartate 4-semialdehyde <=> (2S,4S)-4-Hydroxy-2,3,4,5-tetrahydrodipicolinate. L-Aspartate 4-semialdehyde + Pyruvate <=> (2S,4S)-4-Hydroxy-2,3,4,5-tetrahydrodipicolinate + H2O (R10147, EC 4.3.3.7). Catalysed by 4-hydroxy-tetrahydrodipicolinate synthase: araD (DSM104440_00826), dapA (DSM104440_01179).
4. (2S,4S)-4-Hydroxy-2,3,4,5-tetrahydrodipicolinate <=> 2,3,4,5-Tetrahydrodipicolinate. 2,3,4,5-Tetrahydrodipicolinate + NAD+ + H2O <=> (2S,4S)-4-Hydroxy-2,3,4,5-tetrahydrodipicolinate + NADH + H+ (R04198, EC 1.17.1.8). Catalysed by 4-hydroxy-tetrahydrodipicolinate reductase: dapB (DSM104440_02935). Alternatively: 2,3,4,5-Tetrahydrodipicolinate + NADP+ + H2O <=> (2S,4S)-4-Hydroxy-2,3,4,5-tetrahydrodipicolinate + NADPH + H+ (R04199, EC 1.17.1.8). Catalysed by 4-hydroxy-tetrahydrodipicolinate reductase: dapB.
5. 2,3,4,5-Tetrahydrodipicolinate <=> LL-2,6-Diaminoheptanedioate. Reaction R07613. No gene is listed for this step.
6. LL-2,6-Diaminoheptanedioate <=> meso-2,6-Diaminoheptanedioate (R02735, EC 5.1.1.7). Catalysed by diaminopimelate epimerase: dapF (DSM104440_03119).
7. meso-2,6-Diaminoheptanedioate <=> L-Lysine. meso-2,6-Diaminoheptanedioate <=> L-Lysine + CO2 (R00451, EC 4.1.1.20). Catalysed by diaminopimelate decarboxylase: lysA (DSM104440_03698).

## Ubiquinone biosynthesis, O2-independent, prokaryotes, chorismate (+ polyprenyl-PP) => ubiquinol (module M00989, partly present)
1. Chorismate <=> 4-Hydroxybenzoate. Reaction R01302 (ubiC), as in step 1 of module M00117.
2. 4-Hydroxybenzoate + all-trans-Polyprenyl diphosphate <=> 4-Hydroxy-3-polyprenylbenzoate. Reaction R05000 (ubiA), as in step 2 of module M00117.
3. 4-Hydroxy-3-polyprenylbenzoate <=> 2-Polyprenylphenol. Reaction R04985. No gene is listed for this step.
4. 2-Polyprenylphenol <=> 2-Polyprenyl-6-hydroxyphenol. 2-Polyprenylphenol + Prephenate + Acceptor <=> 2-Polyprenyl-6-hydroxyphenol + Phenylpyruvate + CO2 + Reduced acceptor (R13439, EC 1.97.1.15). Catalysed by 2-(all-trans-polyprenyl)phenol 6-hydroxylase (prephenate) UbiU: yhbU (DSM104440_01064); 2-(all-trans-polyprenyl)phenol 6-hydroxylase (prephenate) UbiV: DSM104440_01063.
5. 2-Polyprenyl-6-hydroxyphenol <=> 2-Polyprenyl-6-methoxyphenol. Reaction R08769 (ubiG), as in step 5 of module M00117.
6. 2-Polyprenyl-6-methoxyphenol <=> 2-Methoxy-6-all-trans-polyprenyl-1,4-benzoquinol. 2-Polyprenyl-6-methoxyphenol + Prephenate + Acceptor <=> 2-Methoxy-6-all-trans-polyprenyl-1,4-benzoquinol + Phenylpyruvate + CO2 + Reduced acceptor (R13440, EC 1.97.1.15). Catalysed by 2-(all-trans-polyprenyl)phenol 6-hydroxylase (prephenate) UbiU: yhbU; 2-(all-trans-polyprenyl)phenol 6-hydroxylase (prephenate) UbiV: DSM104440_01063.
7. 2-Methoxy-6-all-trans-polyprenyl-1,4-benzoquinol <=> 5-Methoxy-2-methyl-3-(all-trans-polyprenyl)benzene-1,4-diol. Reaction R09737 (DSM104440_01402, ubiE), as in step 7 of module M00117.
8. 5-Methoxy-2-methyl-3-(all-trans-polyprenyl)benzene-1,4-diol <=> 3-Demethylubiquinol. 5-Methoxy-2-methyl-3-(all-trans-polyprenyl)benzene-1,4-diol + Prephenate + Acceptor <=> 3-Demethylubiquinol + Phenylpyruvate + CO2 + Reduced acceptor (R13441, EC 1.97.1.15). Catalysed by 2-(all-trans-polyprenyl)phenol 6-hydroxylase (prephenate) UbiU: yhbU; 2-(all-trans-polyprenyl)phenol 6-hydroxylase (prephenate) UbiV: DSM104440_01063.
9. 3-Demethylubiquinol <=> Ubiquinol. Reaction R12657 (ubiG), as in step 9 of module M00117.

## C10-C20 isoprenoid biosynthesis, bacteria (module M00364, partly present)
1. Dimethylallyl diphosphate + Isopentenyl diphosphate <=> Geranyl diphosphate. Dimethylallyl diphosphate + Isopentenyl diphosphate <=> Diphosphate + Geranyl diphosphate (R01658, EC 2.5.1.1). Catalysed by farnesyl diphosphate synthase: ispA (DSM104440_03404).
2. Geranyl diphosphate + Isopentenyl diphosphate <=> trans,trans-Farnesyl diphosphate. Geranyl diphosphate + Isopentenyl diphosphate <=> Diphosphate + trans,trans-Farnesyl diphosphate (R02003, EC 2.5.1.10). Catalysed by farnesyl diphosphate synthase: ispA.
3. trans,trans-Farnesyl diphosphate + Isopentenyl diphosphate <=> Geranylgeranyl diphosphate. Reaction R02061. No gene is listed for this step.

## Further reactions
- 3-Oxo-OPC8-CoA <=> OPC6-CoA. OPC6-CoA + Acetyl-CoA <=> CoA + 3-Oxo-OPC8-CoA (R07891, EC 2.3.1.16). Catalysed by acetyl-CoA acyltransferase: fadA_1 (DSM104440_00139), fadA_2 (DSM104440_00728).
- 3-Oxo-OPC6-CoA <=> OPC4-CoA. OPC4-CoA + Acetyl-CoA <=> CoA + 3-Oxo-OPC6-CoA (R07895, EC 2.3.1.16). Catalysed by acetyl-CoA acyltransferase: fadA_1, fadA_2.
- 3-Oxo-OPC4-CoA <=> (+)-7-Isojasmonic acid CoA. (+)-7-Isojasmonic acid CoA + Acetyl-CoA <=> CoA + 3-Oxo-OPC4-CoA (R07899, EC 2.3.1.16). Catalysed by acetyl-CoA acyltransferase: fadA_1, fadA_2.
- Geranylgeranyl diphosphate <=> Prephytoene diphosphate. 2 Geranylgeranyl diphosphate <=> Diphosphate + Prephytoene diphosphate (R02065, EC 2.5.1.32). Catalysed by 15-cis-phytoene synthase: crtB (DSM104440_02479).
- Prephytoene diphosphate <=> 15-cis-Phytoene. Prephytoene diphosphate <=> Diphosphate + 15-cis-Phytoene (R04218, EC 2.5.1.32). Catalysed by 15-cis-phytoene synthase: crtB.
- Acetyl-CoA <=> Acetoacetyl-CoA. 2 Acetyl-CoA <=> CoA + Acetoacetyl-CoA (R00238, EC 2.3.1.16, 2.3.1.9). Catalysed by acetyl-CoA C-acetyltransferase: fadI (DSM104440_00101), fadA_1, pcaF (DSM104440_00716), thlA (DSM104440_01781); acetyl-CoA acyltransferase: fadA_1, fadA_2.
- (5S,6S)-6-Amino-5-hydroxycyclohexa-1,3-diene-1-carboxylate <=> (1R,6S)-6-Amino-5-oxocyclohex-2-ene-1-carboxylate (R09707, EC 5.3.3.17). Catalysed by trans-2,3-dihydro-3-hydroxyanthranilate isomerase: phzF (DSM104440_03722).
- 1,4-Dihydroxy-2-naphthoyl-CoA <=> 1,4-Dihydroxy-2-naphthoate. 1,4-Dihydroxy-2-naphthoyl-CoA + H2O <=> 1,4-Dihydroxy-2-naphthoate + CoA (R07262, EC 3.1.2.28). Catalysed by 1,4-dihydroxy-2-naphthoyl-CoA hydrolase: DSM104440_02152.
- 1,4-Dihydroxy-2-naphthoate + all-trans-Polyprenyl diphosphate <=> Demethylmenaquinol. all-trans-Polyprenyl diphosphate + 1,4-Dihydroxy-2-naphthoate <=> Demethylmenaquinol + Diphosphate + CO2 (R10757, EC 2.5.1.74). Catalysed by 1,4-dihydroxy-2-naphthoate polyprenyltransferase: menA_1 (DSM104440_01900), menA_2 (DSM104440_02435).
- Demethylmenaquinol <=> Menaquinol. Demethylmenaquinol + S-Adenosyl-L-methionine <=> Menaquinol + S-Adenosyl-L-homocysteine (R09736, EC 2.1.1.163). Catalysed by demethylmenaquinone methyltransferase / 2-methoxy-6-polyprenyl-1,4-benzoquinol methylase: DSM104440_01402, ubiE.
- 3,4-Dihydroxy-L-phenylalanine <=> 4,5-seco-Dopa. 3,4-Dihydroxy-L-phenylalanine + Oxygen <=> 4,5-seco-Dopa (R08836, EC 1.13.11.-). Catalysed by 4,5-DOPA dioxygenase extradiol: ygiD (DSM104440_00604).
- D-Fructose 6-phosphate <=> D-Mannose 6-phosphate. D-Mannose 6-phosphate <=> D-Fructose 6-phosphate (R00772, EC 5.3.1.8). Catalysed by mannose-1-phosphate guanylyltransferase / mannose-6-phosphate isomerase: algA_1 (DSM104440_02509), algA_2 (DSM104440_03317).
- D-Mannose 6-phosphate <=> D-Mannose 1-phosphate (R01818, EC 5.4.2.8). Catalysed by phosphomannomutase / phosphoglucomutase: algC (DSM104440_02596).
- D-Mannose 1-phosphate <=> GDP-mannose. GTP + D-Mannose 1-phosphate <=> Diphosphate + GDP-mannose (R00885, EC 2.7.7.13). Catalysed by mannose-1-phosphate guanylyltransferase / mannose-6-phosphate isomerase: algA_1, algA_2.
- Uroporphyrinogen III <=> Precorrin 2. 2 S-Adenosyl-L-methionine + Uroporphyrinogen III <=> 2 S-Adenosyl-L-homocysteine + Precorrin 2 (R03194, EC 2.1.1.107). Catalysed by uroporphyrin-III C-methyltransferase: sumT_1 (DSM104440_00836), sumT_2 (DSM104440_02421); uroporphyrin-III C-methyltransferase: DSM104440_03733.
- Anthraniloyl-CoA <=> 2-Methylquinolin-4-ol. Anthraniloyl-CoA + 2 Malonyl-CoA <=> 2-Methylquinolin-4-ol + 3 CO2 + 3 CoA (R12049, EC 2.3.1.-). Catalysed by acyl carrier protein: acpP_1 (DSM104440_02024), acpP_2 (DSM104440_02546).
- Indoleglycerol phosphate <=> Indole. Indoleglycerol phosphate <=> Indole + D-Glyceraldehyde 3-phosphate (R02340, EC 4.2.1.20). Catalysed by tryptophan synthase alpha chain: trpA; tryptophan synthase beta chain: trpB.
- L-Methionine <=> S-Adenosyl-L-methionine. Orthophosphate + Diphosphate + S-Adenosyl-L-methionine <=> ATP + L-Methionine + H2O (R00177, EC 2.5.1.6). Catalysed by S-adenosylmethionine synthetase: metK (DSM104440_03114).
- Chorismate <=> Prephenate (R01715, EC 5.4.99.5). Catalysed by chorismate mutase / prephenate dehydratase: pheA (DSM104440_02369).
- Prephenate <=> Phenylpyruvate. Prephenate <=> Phenylpyruvate + H2O + CO2 (R01373, EC 4.2.1.51). Catalysed by chorismate mutase / prephenate dehydratase: pheA.
- Phenylpyruvate <=> L-Phenylalanine. L-Phenylalanine + 2-Oxoglutarate <=> Phenylpyruvate + L-Glutamate (R00694, EC 2.6.1.1, 2.6.1.9). Catalysed by aspartate aminotransferase: aatA (DSM104440_02043); histidinol-phosphate aminotransferase: hisC, hisC2.
- Fe-coproporphyrin III <=> Heme. Fe-coproporphyrin III + 2 S-Adenosyl-L-methionine <=> Heme + 2 CO2 + 2 5'-Deoxyadenosine + 2 L-Methionine (R12002, EC 1.3.98.6). Catalysed by AdoMet-dependent heme synthase: pqqE_2 (DSM104440_02436).
- L-Arogenate <=> L-Phenylalanine. L-Arogenate <=> L-Phenylalanine + H2O + CO2 (R00691, EC 4.2.1.51). Catalysed by chorismate mutase / prephenate dehydratase: pheA.
- L-Glutamate + L-Cysteine => gamma-L-Glutamyl-L-cysteine. ATP + L-Glutamate + L-Cysteine <=> ADP + Orthophosphate + gamma-L-Glutamyl-L-cysteine (R00894, EC 6.3.2.2). Catalysed by glutamate---cysteine ligase: DSM104440_03725.
- L-Histidine => Hercynine. L-Histidine + 3 S-Adenosyl-L-methionine + H+ <=> Hercynine + 3 S-Adenosyl-L-homocysteine (R01169, EC 2.1.1.44). Catalysed by L-histidine Nalpha-methyltransferase: egtD (DSM104440_01401).
- trans,trans-Farnesyl diphosphate <=> di-trans,poly-cis-Undecaprenyl diphosphate. trans,trans-Farnesyl diphosphate + 8 Isopentenyl diphosphate <=> di-trans,poly-cis-Undecaprenyl diphosphate + 8 Diphosphate (R06447, EC 2.5.1.31). Catalysed by undecaprenyl diphosphate synthase: ispU (DSM104440_00943).
- trans,trans-Farnesyl diphosphate <=> all-trans-Octaprenyl diphosphate. trans,trans-Farnesyl diphosphate + 5 Isopentenyl diphosphate <=> all-trans-Octaprenyl diphosphate + 5 Diphosphate (R09248, EC 2.5.1.90). Catalysed by octaprenyl-diphosphate synthase: ispB (DSM104440_02777).
- S-Farnesyl protein <=> Protein C-terminal S-farnesyl-L-cysteine. S-Farnesyl protein + H2O <=> Protein C-terminal S-farnesyl-L-cysteine + Peptide (R09845, EC 3.4.24.84). Catalysed by STE24 endopeptidase: htpX_2 (DSM104440_01334).
- Acyl-carrier protein + Malonyl-CoA <=> Malonyl-[acyl-carrier protein]. Malonyl-CoA + Acyl-carrier protein <=> CoA + Malonyl-[acyl-carrier protein] (R01626, EC 2.3.1.39). Catalysed by [acyl-carrier-protein] S-malonyltransferase: fabD (DSM104440_02026).
- Acetyl-CoA <=> Malonyl-CoA. ATP + Acetyl-CoA + HCO3- <=> ADP + Orthophosphate + Malonyl-CoA (R00742, EC 6.4.1.2). Catalysed by acetyl-CoA carboxylase, biotin carboxylase subunit: accC (DSM104440_03742); acetyl-CoA carboxylase carboxyl transferase subunit alpha: accA (DSM104440_02535); acetyl-CoA carboxylase carboxyl transferase subunit beta: accD (DSM104440_01490); acetyl-CoA carboxylase biotin carboxyl carrier protein: accB (DSM104440_03741).
- Acetaldehyde <=> Acetate. Acetaldehyde + NAD+ + H2O <=> Acetate + NADH + H+ (R00710, EC 1.2.1.3). Catalysed by aldehyde dehydrogenase (NAD+): betB_2 (DSM104440_02103).
- Acetate <=> Acetyl-CoA. ATP + Acetate + CoA <=> AMP + Diphosphate + Acetyl-CoA (R00235, EC 6.2.1.1). Catalysed by acetyl-CoA synthetase: acsA_2 (DSM104440_01218).
- Propanoyl-CoA + Acetyl-CoA <=> 2-Methylacetoacetyl-CoA. Propanoyl-CoA + Acetyl-CoA <=> CoA + 2-Methylacetoacetyl-CoA (R00927, EC 2.3.1.16). Catalysed by acetyl-CoA acyltransferase: fadA_1, fadA_2.
- cis-beta-D-Glucosyl-2-hydroxycinnamate <=> cis-2-Hydroxycinnamate. cis-beta-D-Glucosyl-2-hydroxycinnamate + H2O <=> cis-2-Hydroxycinnamate + D-Glucose (R04998, EC 3.2.1.21). Catalysed by beta-glucosidase: DSM104440_02061, DSM104440_02062; beta-glucosidase: bglA (DSM104440_00858).
- Malonyl-CoA <=> Dodecanoyl-[acyl-carrier protein]. Malonyl-CoA + Acetyl-CoA <=> Dodecanoyl-[acyl-carrier protein] (R11671). Catalysed by 3-oxoacyl-[acyl-carrier protein] reductase: fabG_1 (DSM104440_00711), fabG_2 (DSM104440_01123), fabG_3 (DSM104440_02025); enoyl-[acyl-carrier protein] reductase I: fabI (DSM104440_02469); [acyl-carrier-protein] S-malonyltransferase: fabD.
- L-Aspartate <=> Oxaloacetate. L-Aspartate + 2-Oxoglutarate <=> Oxaloacetate + L-Glutamate (R00355, EC 2.6.1.1). Catalysed by aspartate aminotransferase: aatA.
- Pyruvate <=> Phosphoenolpyruvate. ATP + Pyruvate + H2O <=> AMP + Phosphoenolpyruvate + Orthophosphate (R00199, EC 2.7.9.2). Catalysed by pyruvate, water dikinase: DSM104440_00960.
- Pyruvate <=> Phosphoenolpyruvate. ATP + Pyruvate <=> ADP + Phosphoenolpyruvate (R00200, EC 2.7.1.40). Catalysed by pyruvate kinase: pykA (DSM104440_03274).
- Pyruvate <=> Acetyl-CoA. Pyruvate + CoA + NAD+ <=> Acetyl-CoA + CO2 + NADH + H+ (R00209, EC 1.2.1.104). Catalysed by pyruvate dehydrogenase E1 component: aceE (DSM104440_01366); dihydrolipoyl dehydrogenase: sthA_1, pdhD, lpd; pyruvate dehydrogenase E2 component (dihydrolipoyllysine-residue acetyltransferase): aceF (DSM104440_01365).
- Pyruvate <=> Acetyl-CoA. 2 Reduced ferredoxin + Acetyl-CoA + CO2 + 2 H+ <=> 2 Oxidized ferredoxin + Pyruvate + CoA (R01196, EC 1.2.7.1, 1.2.7.11). Catalysed by pyruvate ferredoxin oxidoreductase alpha subunit: porA (DSM104440_00991); pyruvate ferredoxin oxidoreductase beta subunit: DSM104440_00992; pyruvate ferredoxin oxidoreductase gamma subunit: padE (DSM104440_00990); 2-oxoglutarate/2-oxoacid ferredoxin oxidoreductase subunit alpha: korA (DSM104440_01859); 2-oxoglutarate/2-oxoacid ferredoxin oxidoreductase subunit beta: DSM104440_01860.
- Oxaloacetate <=> Phosphoenolpyruvate. GTP + Oxaloacetate <=> GDP + Phosphoenolpyruvate + CO2 (R00431, EC 4.1.1.32). Catalysed by phosphoenolpyruvate carboxykinase (GTP): pckG (DSM104440_02871).
- Oxaloacetate <=> Phosphoenolpyruvate. ITP + Oxaloacetate <=> IDP + Phosphoenolpyruvate + CO2 (R00726, EC 4.1.1.32). Catalysed by phosphoenolpyruvate carboxykinase (GTP): pckG.
- L-Tyrosine <=> 3-(4-Hydroxyphenyl)pyruvate. L-Tyrosine + 2-Oxoglutarate <=> 3-(4-Hydroxyphenyl)pyruvate + L-Glutamate (R00734, EC 2.6.1.1, 2.6.1.9). Catalysed by aspartate aminotransferase: aatA; histidinol-phosphate aminotransferase: hisC, hisC2.
- Dimethylallyl diphosphate <=> tRNA containing 6-isopentenyladenosine. Dimethylallyl diphosphate + tRNA adenine <=> Diphosphate + tRNA containing 6-isopentenyladenosine (R01122, EC 2.5.1.75). Catalysed by tRNA dimethylallyltransferase: miaA (DSM104440_02812).
- Dimethylallyl diphosphate <=> 1-Hydroxy-2-methyl-2-butenyl 4-diphosphate. Dimethylallyl diphosphate + 2 Oxidized ferredoxin + H2O <=> 1-Hydroxy-2-methyl-2-butenyl 4-diphosphate + 2 Reduced ferredoxin + 2 H+ (R08210, EC 1.17.7.4). Catalysed by 4-hydroxy-3-methylbut-2-en-1-yl diphosphate reductase: ispH.
- 2-Oxoglutarate <=> Succinyl-CoA. 2 Reduced ferredoxin + Succinyl-CoA + CO2 + 2 H+ <=> 2 Oxidized ferredoxin + 2-Oxoglutarate + CoA (R01197, EC 1.2.7.11, 1.2.7.3). Catalysed by 2-oxoglutarate/2-oxoacid ferredoxin oxidoreductase subunit alpha: korA; 2-oxoglutarate/2-oxoacid ferredoxin oxidoreductase subunit beta: DSM104440_01860.
- 2-Oxoglutarate <=> Succinyl-CoA. 2-Oxoglutarate + CoA + NAD+ <=> Succinyl-CoA + CO2 + NADH + H+ (R08549, EC 1.2.1.105). Catalysed by 2-oxoglutarate dehydrogenase E1 component: sucA (DSM104440_01713); dihydrolipoyl dehydrogenase: sthA_1, pdhD, lpd; 2-oxoglutarate dehydrogenase E2 component (dihydrolipoamide succinyltransferase): sucB (DSM104440_01714).
- L-Glutamate <=> 2-Oxoglutarate. 2 L-Glutamate + NADP+ <=> L-Glutamine + 2-Oxoglutarate + NADPH + H+ (R00114, EC 1.4.1.13). Catalysed by glutamate synthase (NADPH) small chain: gltD (DSM104440_03760).
- L-Glutamate <=> L-Glutamyl 5-phosphate. ATP + L-Glutamate <=> ADP + L-Glutamyl 5-phosphate (R00239, EC 2.7.2.11). Catalysed by glutamate 5-kinase: proB (DSM104440_02782).
- L-Glutamate <=> N-Acetyl-L-glutamate. Acetyl-CoA + L-Glutamate <=> CoA + N-Acetyl-L-glutamate (R00259, EC 2.3.1.1). Catalysed by glutamate N-acetyltransferase / amino-acid N-acetyltransferase: argJ (DSM104440_00655); amino-acid N-acetyltransferase: argA (DSM104440_03261).
- N-Acetyl-L-glutamate <=> N-Acetyl-L-glutamate 5-phosphate. ATP + N-Acetyl-L-glutamate <=> ADP + N-Acetyl-L-glutamate 5-phosphate (R02649, EC 2.7.2.8). Catalysed by acetylglutamate kinase: argB (DSM104440_03134).
- Uroporphyrinogen I <=> Coproporphyrinogen I. Uroporphyrinogen I <=> Coproporphyrinogen I + 4 CO2 (R04972, EC 4.1.1.37). Catalysed by uroporphyrinogen decarboxylase: hemE.
- Heme <=> Heme O. Heme + H2O + trans,trans-Farnesyl diphosphate <=> Heme O + Diphosphate (R07411, EC 2.5.1.141). Catalysed by heme o synthase: ctaB_1 (DSM104440_00410), ctaB_2 (DSM104440_01049).
- Heme O <=> Heme A. Heme O + H2O + 2 Acceptor <=> Heme A + 2 Reduced acceptor (R07412, EC 1.17.99.9). Catalysed by heme a synthase: ctaA (DSM104440_01119).
- 3-Phospho-D-glycerate <=> 3-Phospho-D-glyceroyl phosphate. ATP + 3-Phospho-D-glycerate <=> ADP + 3-Phospho-D-glyceroyl phosphate (R01512, EC 2.7.2.3). Catalysed by phosphoglycerate kinase: pgk (DSM104440_03273).
- 3-Phospho-D-glycerate <=> 3-Phosphonooxypyruvate. 3-Phospho-D-glycerate + NAD+ <=> 3-Phosphonooxypyruvate + NADH + H+ (R01513, EC 1.1.1.95). Catalysed by D-3-phosphoglycerate dehydrogenase / 2-oxoglutarate reductase: serA (DSM104440_02370).
- L-Serine <=> Pyruvate. L-Serine <=> Pyruvate + Ammonia (R00220, EC 4.3.1.19). Catalysed by threonine dehydratase: tdcB (DSM104440_02883), ilvA (DSM104440_03256).
- L-Serine <=> O-Phospho-L-serine. O-Phospho-L-serine + H2O <=> L-Serine + Orthophosphate (R00582, EC 3.1.3.3). Catalysed by phosphoserine phosphatase: DSM104440_01211.
- O-Phospho-L-serine <=> 3-Phosphonooxypyruvate. O-Phospho-L-serine + 2-Oxoglutarate <=> 3-Phosphonooxypyruvate + L-Glutamate (R04173, EC 2.6.1.52). Catalysed by phosphoserine aminotransferase: serC (DSM104440_02371).
- L-Cystathionine <=> L-Homocysteine. L-Cystathionine + H2O <=> L-Homocysteine + Ammonia + Pyruvate (R01286, EC 4.4.1.13). Catalysed by cysteine-S-conjugate beta-lyase: metC (DSM104440_00261).
- L-Homocysteine <=> L-Methionine. 5-Methyltetrahydrofolate + L-Homocysteine <=> Tetrahydrofolate + L-Methionine (R00946, EC 2.1.1.13). Catalysed by 5-methyltetrahydrofolate--homocysteine methyltransferase: metH (DSM104440_03392).
- 2-(2'-Methylthio)ethylmalic acid <=> 3-(2'-Methylthio)ethylmalic acid (R08620, EC 4.2.1.170). Catalysed by 3-isopropylmalate/(R)-2-methylmalate dehydratase large subunit: leuC.
- 2-Oxo-5-methylthiopentanoic acid <=> Homomethionine. 2-Oxo-5-methylthiopentanoic acid + L-Amino acid <=> Homomethionine + 2-Oxo acid (R08622, EC 2.6.1.-). Catalysed by branched-chain amino acid aminotransferase: ilvE.
- L-Homocysteine <=> L-Methionine. 5-Methyltetrahydropteroyltri-L-glutamate + L-Homocysteine <=> Tetrahydropteroyltri-L-glutamate + L-Methionine (R04405, EC 2.1.1.14). Catalysed by 5-methyltetrahydropteroyltriglutamate--homocysteine methyltransferase: metE (DSM104440_02696).
- D-Glycerate <=> 2-Phospho-D-glycerate. D-Glycerate + ATP <=> 2-Phospho-D-glycerate + ADP (R08572, EC 2.7.1.165). Catalysed by glycerate 2-kinase: ttuD (DSM104440_03146).
- 2-Phospho-D-glycerate <=> Phosphoenolpyruvate. 2-Phospho-D-glycerate <=> Phosphoenolpyruvate + H2O (R00658, EC 4.2.1.11). Catalysed by enolase 1/2/3: eno (DSM104440_02832).
- 2-Phospho-D-glycerate <=> 3-Phospho-D-glycerate (R01518, EC 5.4.2.11). Catalysed by 2,3-bisphosphoglycerate-dependent phosphoglycerate mutase: gpmA (DSM104440_00690); 2,3-bisphosphoglycerate-dependent phosphoglycerate mutase: pspB (DSM104440_02325).
- Ammonia <=> L-Glutamine. L-Glutamine + H2O <=> L-Glutamate + Ammonia (R00256, EC 3.5.1.2, 6.3.5.5). Catalysed by glutaminase: glsA1 (DSM104440_01146); carbamoyl-phosphate synthase large subunit: carB; carbamoyl-phosphate synthase small subunit: carA_2.
- L-Proline <=> (S)-1-Pyrroline-5-carboxylate. L-Proline + NAD+ <=> (S)-1-Pyrroline-5-carboxylate + NADH + H+ (R01248, EC 1.5.1.2). Catalysed by pyrroline-5-carboxylate reductase: proC (DSM104440_00133).
- L-Proline <=> (S)-1-Pyrroline-5-carboxylate. L-Proline + NADP+ <=> (S)-1-Pyrroline-5-carboxylate + NADPH + H+ (R01251, EC 1.5.1.2). Catalysed by pyrroline-5-carboxylate reductase: proC.
- L-Proline <=> (S)-1-Pyrroline-5-carboxylate. L-Proline + Quinone <=> (S)-1-Pyrroline-5-carboxylate + Hydroquinone (R01253, EC 1.5.5.2). Catalysed by RHH-type transcriptional regulator, proline utilization regulon repressor / proline dehydrogenase / delta 1-pyrroline-5-carboxylate dehydrogenase: putA (DSM104440_02940).
- ATP + Glycerol <=> ADP + sn-Glycerol 3-phosphate (R00847, EC 2.7.1.30). Catalysed by glycerol kinase: glpK (DSM104440_01337).
- Links D-Glyceraldehyde and D-Glycerate. D-Glyceraldehyde + NAD+ + H2O <=> D-Glycerate + NADH + H+ (R01752, EC 1.2.1.3). Catalysed by aldehyde dehydrogenase (NAD+): betB_2.
